Phosphonate and phosphinate metabolism - Enterobacter sp. LU1
KEGG pathway entl00440
Organism: Enterobacter sp. LU1 (Prokaryotes > Bacteria > Enterobacteria > Enterobacter)
Genes are placed on KEGG's reference pathway by orthology. The organism may not use every step.
Only part of this genome's gene assignments is listed here.
Class: Metabolism > Metabolism of other amino acids

[Reactions]
  Methylphosphonate => alpha-D-Ribose 1-methylphosphonate 5-triphosphate. ATP + Methylphosphonate <=> alpha-D-Ribose 1-methylphosphonate 5-triphosphate + Adenine (R10185, EC 2.7.8.37). Catalysed by alpha-D-ribose 1-methylphosphonate 5-triphosphate synthase subunit PhnL: phnL (FZF21_08235); alpha-D-ribose 1-methylphosphonate 5-triphosphate synthase subunit PhnH: phnH (FZF21_08215); alpha-D-ribose 1-methylphosphonate 5-triphosphate synthase subunit PhnG: phnG (FZF21_08210).
  alpha-D-Ribose 1-methylphosphonate 5-triphosphate => alpha-D-Ribose 1-methylphosphonate 5-phosphate. alpha-D-Ribose 1-methylphosphonate 5-triphosphate + H2O <=> alpha-D-Ribose 1-methylphosphonate 5-phosphate + Diphosphate (R10186, EC 3.6.1.63). Catalysed by alpha-D-ribose 1-methylphosphonate 5-triphosphate diphosphatase: phnM (FZF21_08240).
  alpha-D-Ribose 1,2-cyclic phosphate 5-phosphate => D-Ribose 1,5-bisphosphate. alpha-D-Ribose 1,2-cyclic phosphate 5-phosphate + H2O <=> D-Ribose 1,5-bisphosphate (R10205, EC 3.1.4.55). Catalysed by phosphoribosyl 1,2-cyclic phosphate phosphodiesterase: phnP (FZF21_08255).
  2-Aminoethylphosphonate => 2-Acetamidoethylphosphonate. Acetyl-CoA + 2-Aminoethylphosphonate <=> 2-Acetamidoethylphosphonate + CoA (R11479, EC 2.3.1.280). Catalysed by (aminoalkyl)phosphonate N-acetyltransferase / [protein]-L-lysine N-acetyltransferase: phnO (FZF21_08250).
